Sulfur cycle - Marasmius oreades (fairy-ring mushroom)
KEGG pathway more01320
Organism: Marasmius oreades (fairy-ring mushroom) (Eukaryotes > Fungi > Basidiomycetes > Agaricomycetes)
The steps and any description are KEGG's general ones. This genome's genes are matched to them by orthology.
Class: Pathway map

Sulfur is one of the six most common chemical elements CHNOPS that constitute living organisms. This map shows a biogeochemical cycle of sulfur compounds and how different microorganisms are responsible for chemical transformations under different environments including atmospheric, hydrospheric and lithospheric environments. Details of chemical reactions and responsible enzymes are shown in map00920 for Sulfur metabolism. Here chemical transformations are represented by KEGG modules, including sulfur reduction from elemental sulfur to hydrogen sulfide by sulfur-reducing bacteria and archaea, sulfide oxidation from hydrogen sulfide to elemental sulfur by sulfur-oxidizing phototrophs, sulfur oxidataion from thiosulfate to sulfate by sulfur-oxidizing chemotrophs, dissimilatory sulfate reduction by sulfate-reducing bacteria and archaea, and assimilatory sulfate reduction by both prokaryotes and eukaryotes excluding animals.

Assimilatory sulfate reduction, sulfate => H2S (module M00176, complete in this genome):
1) Sulfate => Adenylyl sulfate. ATP + Sulfate <=> Diphosphate + Adenylyl sulfate (R00529, EC 2.7.7.4). Catalysed by sulfate adenylyltransferase: MET3 (66069766).
2) Adenylyl sulfate => 3'-Phosphoadenylyl sulfate. ATP + Adenylyl sulfate <=> ADP + 3'-Phosphoadenylyl sulfate (R00509, EC 2.7.1.25). Catalysed by adenylylsulfate kinase: MET14 (66079011).
3) 3'-Phosphoadenylyl sulfate => Sulfite. Thioredoxin + 3'-Phosphoadenylyl sulfate <=> Thioredoxin disulfide + Sulfite + Adenosine 3',5'-bisphosphate (R02021, EC 1.8.4.8). Catalysed by phosphoadenosine phosphosulfate reductase: E1B28_004727 (66073803).
4) Sulfite => Hydrogen sulfide. Hydrogen sulfide + 3 NADP+ + 3 H2O <=> Sulfite + 3 NADPH + 3 H+ (R00858, EC 1.8.1.2). Catalysed by sulfite reductase (NADPH) flavoprotein alpha-component: E1B28_004490 (66073566); sulfite reductase (NADPH) hemoprotein beta-component: E1B28_007453 (66076529).

Further reactions:
  Hydrogen sulfide => L-Cysteine. O-Acetyl-L-serine + Hydrogen sulfide <=> L-Cysteine + Acetate (R00897, EC 2.5.1.47). Catalysed by cysteine synthase: E1B28_000775 (66069851), E1B28_011129 (66080204); O-acetylhomoserine/O-acetylserine sulfhydrylase: E1B28_003195 (66072271).

Modules complete in this genome:
  Assimilatory sulfate reduction, sulfate => H2S (M00176)
